AGORA2 Enterococcus faecium EnGen0323: Beta-alanine metabolism
Organism: Enterococcus faecium EnGen0323
4 reactions and 12 genes.

reaction | equation | compartment | EC | gene rule | PMID
Aminobutyraldehyde Dehydrogenase | 4-Aminobutanal + H2O + NAD+ -> 4-Aminobutanoate + 2 H+ + NADH | cytosol | 1.2.1.-, 1.2.1.19, 1.2.1.3 | E6A31_RS02070 or UKO_RS07480 | -
Aspartate 1-Decarboxylase | L-aspartate + H+ -> beta-alanine + CO2 | cytosol | 4.1.1.11, 4.1.1.15 | 1158651.3.2814.peg | -
N-(D-1-carboxyethyl)-beta-alanine:NAD+ oxidoreductase(beta-alanine-forming) | beta-Alanopine + H2O + NAD+ <-> beta-alanine + H+ + NADH + Pyruvate | cytosol | - | WP_002288392.1 or UKO_RS16950 or UKO_RS18665 or E6A31_RS08325 or E6A31_RS08025 or UKO_RS15460 or UKO_RS15775 | -
N-Acetyl-beta-alanine amidohydrolase | H2O + N-Acetyl-beta-alanine <-> Acetate + beta-alanine | cytosol | - | nagA or UKO_RS18375 | -

Genes: E6A31_RS02070, UKO_RS07480, 1158651.3.2814.peg, WP_002288392.1, UKO_RS16950, UKO_RS18665, E6A31_RS08325, E6A31_RS08025, UKO_RS15460, UKO_RS15775, nagA, UKO_RS18375